Ubiquinone and other terpenoid-quinone biosynthesis in Caenorhabditis elegans
Subsystem of Path2Models BMID000000141468, a genome-scale metabolic model of Caenorhabditis elegans. It holds 17 reactions and 13 genes.
The model assigns no subsystems; reactions are grouped by the KEGG pathway of their KEGG reaction, so a group may be only a fragment of its pathway. Arrows are two-way because the pipeline did not curate directions.

1. S-adenosyl-L-methionine:3-Polyprenyl-4,5-dihydroxylate 5-O-methyltransferase, EC 2.1.1.114
   S-adenosyl-L-homocysteine + 3-Polyprenyl-4-hydroxy-5-methoxybenzoate <=> S-adenosyl-L-methionine + 3-Polyprenyl-4,5-dihydroxybenzoate  (intracellular)
   Genes: CELE_Y57G11C_11

2. S-adenosyl-L-methionine:3-hexaprenyl-4,5-dihydroxylate O-methyltransferase, EC 2.1.1.114
   H(+) + S-adenosyl-L-homocysteine + 3-all-trans-hexaprenyl-4-hydroxy-5-methoxybenzoate <=> S-adenosyl-L-methionine + 3-all-trans-hexaprenyl-4,5-dihydroxybenzoate  (intracellular)
   Genes: CELE_Y57G11C_11

3. R08774, EC 2.1.1.201
   S-adenosyl-L-homocysteine + 2-Polyprenyl-3-methyl-6-methoxy-1,4-benzoquinone <=> S-adenosyl-L-methionine + 2-Polyprenyl-6-methoxy-1,4-benzoquinone  (intracellular)
   Genes: CELE_ZK652_9

4. R08773, EC 1.14.13.-
   H2O + 2-Polyprenyl-6-methoxy-1,4-benzoquinone <=> dioxygen + 2-Polyprenyl-6-methoxyphenol  (intracellular)
   Genes: CELE_K07B1_2

5. 4-Hydroxyphenylpyruvate:oxygen oxidoreductase (hydroxylating,decarboxylating), EC 1.13.11.27
   CO(2) + homogentisate <=> 3-(4-hydroxyphenyl)pyruvate + dioxygen  (intracellular)
   Genes: CELE_C31H2_4 or CELE_T21C12_2

6. L-tyrosine:2-oxoglutarate aminotransferase, EC 2.6.1.1, 2.6.1.5, 2.6.1.57, 2.6.1.9
   2-oxoglutarate + L-tyrosine zwitterion <=> 3-(4-hydroxyphenyl)pyruvate + L-glutamate  (intracellular)
   Genes: CELE_F42D1_2 or CELE_C14E2_2 or CELE_C14F11_1 or CELE_C44E4_3 or CELE_T01C8_5

7. R04982, EC 1.14.13.-
   H2O + 2-hexaprenyl-6-methoxy-1,4-benzoquinone <=> dioxygen + 2-hexaprenyl-6-methoxyphenol  (intracellular)
   Genes: CELE_K07B1_2

8. R08775, EC 1.14.13.-
   H2O + NADP(+) + 2-Polyprenyl-3-methyl-5-hydroxy-6-methoxy-1,4-benzoquinone <=> H(+) + dioxygen + NADPH + 2-Polyprenyl-3-methyl-6-methoxy-1,4-benzoquinone  (intracellular)
   Genes: CELE_ZC395_2

9. R04984, EC 1.14.13.-
   H(+) + H2O + NADP(+) + 2-Hexaprenyl-3-methyl-5-hydroxy-6-methoxy-1,4-benzoquinone <=> H(+) + dioxygen + NADPH + 2-Hexaprenyl-3-methyl-6-methoxy-1,4-benzoquinone  (intracellular)
   Genes: CELE_ZC395_2

10. R04983, EC 2.1.1.201
   H(+) + S-adenosyl-L-homocysteine + 2-Hexaprenyl-3-methyl-6-methoxy-1,4-benzoquinone <=> S-adenosyl-L-methionine + 2-hexaprenyl-6-methoxy-1,4-benzoquinone  (intracellular)
   Genes: CELE_ZK652_9

11. R08781, EC 2.1.1.114, 2.1.1.64
   S-adenosyl-L-homocysteine + Ubiquinone <=> S-adenosyl-L-methionine + 2-Polyprenyl-3-methyl-5-hydroxy-6-methoxy-1,4-benzoquinone  (intracellular)
   Genes: CELE_Y57G11C_11

12. S-adenosyl-L-methionine:2-hexaprenyl-3-methyl-5-hydroxy-6-methoxy-1,4-benzoquinone 3-O-methyltransferase, EC 2.1.1.114
   Ubiquinone-6 + S-adenosyl-L-homocysteine <=> S-adenosyl-L-methionine + 2-Hexaprenyl-3-methyl-5-hydroxy-6-methoxy-1,4-benzoquinone  (intracellular)
   Genes: CELE_Y57G11C_11

13. S-adenosyl-L-methionine:2-nonaprenyl-3-methyl-5-hydroxy-6-methoxy-1,4-benzoquinone 3-O-methyltransferase, EC 2.1.1.64
   H(+) + S-adenosyl-L-homocysteine + Ubiquinone-9 <=> S-adenosyl-L-methionine + 3-demethylubiquinone-9  (intracellular)
   Genes: CELE_Y57G11C_11

14. Polyisopentenylpyrolinate:4-hydroxybenzoate nonaprenyltransferase, EC 2.5.1.-, 2.5.1.39
   H(+) + diphosphate(3-) + 4-Hydroxy-3-polyprenylbenzoate <=> 4-hydroxybenzoate + all-trans-Polyprenyl diphosphate  (intracellular)
   Genes: CELE_F57B9_4

15. R05616, EC 2.5.1.-, 2.5.1.39
   all-trans-Hexaprenyl diphosphate + 4-hydroxybenzoate <=> diphosphate(3-) + 3-hexaprenyl-4-hydroxybenzoate  (intracellular)
   Genes: CELE_F57B9_4

16. solanesyl-diphosphate:4-hydroxybenzoate nonaprenyltransferase, EC 2.5.1.39
   H(+) + diphosphate(3-) + nonaprenyl-4-hydroxybenzoate <=> 4-hydroxybenzoate + Solanesyl diphosphate  (intracellular)
   Genes: CELE_F57B9_4

17. 4-Coumarate:CoA ligase (AMP-forming), EC 6.2.1.12
   diphosphate(3-) + AMP + 4-coumaroyl-CoA <=> CoA + ATP + trans-4-coumarate  (intracellular)
   Genes: CELE_ZK1127_2

Genes: CELE_F57B9_4, CELE_Y57G11C_11, CELE_C31H2_4, CELE_T21C12_2, CELE_F42D1_2, CELE_C14E2_2, CELE_C14F11_1, CELE_C44E4_3, CELE_T01C8_5, CELE_ZK1127_2, CELE_K07B1_2, CELE_ZK652_9, CELE_ZC395_2